Pathway: Biosynthesis of amino acids - Methanothermobacter thermautotrophicus
KEGG pathway mth01230
Organism: Methanothermobacter thermautotrophicus (Prokaryotes > Archaea > Methanobacteriota > Methanothermobacter)
The steps and any description are KEGG's general ones. This genome's genes are matched to them by orthology.
Class: Pathway map

Valine/isoleucine biosynthesis, pyruvate => valine / 2-oxobutanoate => isoleucine (module M00019, complete in this genome):
1. Pyruvate => (S)-2-Acetolactate. (S)-2-Acetolactate + CO2 <=> 2 Pyruvate (R00226, EC 2.2.1.6). Catalysed by acetolactate synthase I/II/III large subunit: MTH_1444, MTH_1602; acetolactate synthase I/III small subunit: MTH_1443.
2. (S)-2-Acetolactate <=> 3-Hydroxy-3-methyl-2-oxobutanoic acid (R05071, EC 1.1.1.86). Catalysed by ketol-acid reductoisomerase: MTH_1442.
3. 3-Hydroxy-3-methyl-2-oxobutanoic acid => (R)-2,3-Dihydroxy-3-methylbutanoate. (R)-2,3-Dihydroxy-3-methylbutanoate + NADP+ <=> 3-Hydroxy-3-methyl-2-oxobutanoic acid + NADPH + H+ (R04440, EC 1.1.1.86). Catalysed by ketol-acid reductoisomerase: MTH_1442.
  Alternative to steps 2-3: (S)-2-Acetolactate => (R)-2,3-Dihydroxy-3-methylbutanoate. (R)-2,3-Dihydroxy-3-methylbutanoate + NADP+ <=> (S)-2-Acetolactate + NADPH + H+ (R04439, EC 1.1.1.86). Catalysed by ketol-acid reductoisomerase: MTH_1442.
4. (R)-2,3-Dihydroxy-3-methylbutanoate => 3-Methyl-2-oxobutanoic acid. (R)-2,3-Dihydroxy-3-methylbutanoate <=> 3-Methyl-2-oxobutanoic acid + H2O (R04441, EC 4.2.1.9). Catalysed by dihydroxy-acid dehydratase: MTH_1449.
5. 3-Methyl-2-oxobutanoic acid <=> L-Valine. L-Valine + 2-Oxoglutarate <=> 3-Methyl-2-oxobutanoic acid + L-Glutamate (R01214, EC 2.6.1.42). Catalysed by branched-chain amino acid aminotransferase: MTH_1430.
6. New starting compound: 2-Oxobutanoate => (S)-2-Aceto-2-hydroxybutanoate. Pyruvate + 2-Oxobutanoate <=> (S)-2-Aceto-2-hydroxybutanoate + CO2 (R08648, EC 2.2.1.6). Catalysed by acetolactate synthase I/II/III large subunit: MTH_1444, MTH_1602; acetolactate synthase I/III small subunit: MTH_1443.
7. (S)-2-Aceto-2-hydroxybutanoate <=> (R)-3-Hydroxy-3-methyl-2-oxopentanoate (R05069, EC 1.1.1.86). Catalysed by ketol-acid reductoisomerase: MTH_1442.
8. (R)-3-Hydroxy-3-methyl-2-oxopentanoate => (R)-2,3-Dihydroxy-3-methylpentanoate. (R)-2,3-Dihydroxy-3-methylpentanoate + NADP+ <=> (R)-3-Hydroxy-3-methyl-2-oxopentanoate + NADPH + H+ (R05068, EC 1.1.1.86). Catalysed by ketol-acid reductoisomerase: MTH_1442.
9. (R)-2,3-Dihydroxy-3-methylpentanoate => (S)-3-Methyl-2-oxopentanoic acid. (R)-2,3-Dihydroxy-3-methylpentanoate <=> (S)-3-Methyl-2-oxopentanoic acid + H2O (R05070, EC 4.2.1.9). Catalysed by dihydroxy-acid dehydratase: MTH_1449.
10. (S)-3-Methyl-2-oxopentanoic acid <=> L-Isoleucine. L-Isoleucine + 2-Oxoglutarate <=> (S)-3-Methyl-2-oxopentanoic acid + L-Glutamate (R02199, EC 2.6.1.42). Catalysed by branched-chain amino acid aminotransferase: MTH_1430.

Lysine biosynthesis, DAP aminotransferase pathway, aspartate => lysine (module M00527, complete in this genome):
1. L-Aspartate => 4-Phospho-L-aspartate. ATP + L-Aspartate <=> ADP + 4-Phospho-L-aspartate (R00480, EC 2.7.2.4). Catalysed by aspartate kinase: MTH_802.
2. 4-Phospho-L-aspartate => L-Aspartate 4-semialdehyde. L-Aspartate 4-semialdehyde + Orthophosphate + NADP+ <=> 4-Phospho-L-aspartate + NADPH + H+ (R02291, EC 1.2.1.11). Catalysed by aspartate-semialdehyde dehydrogenase: MTH_799.
3. L-Aspartate 4-semialdehyde => (2S,4S)-4-Hydroxy-2,3,4,5-tetrahydrodipicolinate. L-Aspartate 4-semialdehyde + Pyruvate <=> (2S,4S)-4-Hydroxy-2,3,4,5-tetrahydrodipicolinate + H2O (R10147, EC 4.3.3.7). Catalysed by 4-hydroxy-tetrahydrodipicolinate synthase: MTH_801.
4. (2S,4S)-4-Hydroxy-2,3,4,5-tetrahydrodipicolinate => 2,3,4,5-Tetrahydrodipicolinate. 2,3,4,5-Tetrahydrodipicolinate + NAD+ + H2O <=> (2S,4S)-4-Hydroxy-2,3,4,5-tetrahydrodipicolinate + NADH + H+ (R04198, EC 1.17.1.8). Catalysed by 4-hydroxy-tetrahydrodipicolinate reductase: MTH_800. Alternatively: 2,3,4,5-Tetrahydrodipicolinate + NADP+ + H2O <=> (2S,4S)-4-Hydroxy-2,3,4,5-tetrahydrodipicolinate + NADPH + H+ (R04199, EC 1.17.1.8). Catalysed by 4-hydroxy-tetrahydrodipicolinate reductase: MTH_800.
5. 2,3,4,5-Tetrahydrodipicolinate => LL-2,6-Diaminoheptanedioate. LL-2,6-Diaminoheptanedioate + 2-Oxoglutarate <=> 2,3,4,5-Tetrahydrodipicolinate + L-Glutamate + H2O (R07613, EC 2.6.1.83). Catalysed by LL-diaminopimelate aminotransferase: MTH_52.
6. LL-2,6-Diaminoheptanedioate <=> meso-2,6-Diaminoheptanedioate (R02735, EC 5.1.1.7). Catalysed by diaminopimelate epimerase: MTH_1334.
7. meso-2,6-Diaminoheptanedioate => L-Lysine. meso-2,6-Diaminoheptanedioate <=> L-Lysine + CO2 (R00451, EC 4.1.1.20). Catalysed by diaminopimelate decarboxylase: MTH_1335.

Tryptophan biosynthesis, chorismate => tryptophan (module M00023, complete in this genome):
1. Chorismate => Anthranilate. Chorismate + Ammonia <=> Anthranilate + Pyruvate + H2O (R00985, EC 4.1.3.27). Catalysed by anthranilate synthase component I: MTH_1655; anthranilate synthase component II: MTH_1656. Alternatively: Chorismate + L-Glutamine <=> Anthranilate + Pyruvate + L-Glutamate (R00986, EC 4.1.3.27). Catalysed by anthranilate synthase component I: MTH_1655; anthranilate synthase component II: MTH_1656.
2. Anthranilate => N-(5-Phospho-D-ribosyl)anthranilate. N-(5-Phospho-D-ribosyl)anthranilate + Diphosphate <=> Anthranilate + 5-Phospho-alpha-D-ribose 1-diphosphate (R01073, EC 2.4.2.18). Catalysed by anthranilate phosphoribosyltransferase: MTH_1661.
3. N-(5-Phospho-D-ribosyl)anthranilate <=> 1-(2-Carboxyphenylamino)-1-deoxy-D-ribulose 5-phosphate (R03509, EC 5.3.1.24). Catalysed by phosphoribosylanthranilate isomerase: MTH_1658.
4. 1-(2-Carboxyphenylamino)-1-deoxy-D-ribulose 5-phosphate => Indoleglycerol phosphate. 1-(2-Carboxyphenylamino)-1-deoxy-D-ribulose 5-phosphate <=> Indoleglycerol phosphate + CO2 + H2O (R03508, EC 4.1.1.48). Catalysed by indole-3-glycerol phosphate synthase: MTH_1657.
5. Indoleglycerol phosphate => L-Tryptophan. L-Serine + Indoleglycerol phosphate <=> L-Tryptophan + D-Glyceraldehyde 3-phosphate + H2O (R02722, EC 4.2.1.20). Catalysed by tryptophan synthase alpha chain: MTH_1660; tryptophan synthase beta chain: MTH_1659; tryptophan synthase beta chain: MTH_1476.

Ornithine biosynthesis, glutamate => ornithine (module M00028, complete in this genome):
1. L-Glutamate => N-Acetyl-L-glutamate. Acetyl-CoA + L-Glutamate <=> CoA + N-Acetyl-L-glutamate (R00259, EC 2.3.1.1). Catalysed by glutamate N-acetyltransferase / amino-acid N-acetyltransferase: MTH_182.
2. N-Acetyl-L-glutamate => N-Acetyl-L-glutamate 5-phosphate. ATP + N-Acetyl-L-glutamate <=> ADP + N-Acetyl-L-glutamate 5-phosphate (R02649, EC 2.7.2.8). Catalysed by acetylglutamate kinase: MTH_183.
3. N-Acetyl-L-glutamate 5-phosphate => N-Acetyl-L-glutamate 5-semialdehyde. N-Acetyl-L-glutamate 5-semialdehyde + Orthophosphate + NADP+ <=> N-Acetyl-L-glutamate 5-phosphate + NADPH + H+ (R03443, EC 1.2.1.38). Catalysed by N-acetyl-gamma-glutamyl-phosphate reductase: MTH_846.
4. N-Acetyl-L-glutamate 5-semialdehyde => N-Acetylornithine. N-Acetylornithine + 2-Oxoglutarate <=> N-Acetyl-L-glutamate 5-semialdehyde + L-Glutamate (R02283, EC 2.6.1.11). Catalysed by acetylornithine/N-succinyldiaminopimelate aminotransferase: MTH_1337.
5. N-Acetylornithine => L-Ornithine. N-Acetylornithine + L-Glutamate <=> L-Ornithine + N-Acetyl-L-glutamate (R02282, EC 2.3.1.35). Catalysed by glutamate N-acetyltransferase / amino-acid N-acetyltransferase: MTH_182.

Isoleucine biosynthesis, pyruvate => 2-oxobutanoate (module M00535, complete in this genome):
1. Pyruvate => (R)-2-Methylmalate. Acetyl-CoA + Pyruvate + H2O <=> (R)-2-Methylmalate + CoA (R07399, EC 2.3.3.21). Catalysed by (R)-citramalate synthase: MTH_723.
2. (R)-2-Methylmalate => 2-Methylmaleate. (R)-2-Methylmalate <=> 2-Methylmaleate + H2O (R03896, EC 4.2.1.35). Catalysed by 3-isopropylmalate/(R)-2-methylmalate dehydratase large subunit: MTH_1386; 3-isopropylmalate/(R)-2-methylmalate dehydratase small subunit: MTH_1387.
3. 2-Methylmaleate => D-erythro-3-Methylmalate. 2-Methylmaleate + H2O <=> D-erythro-3-Methylmalate (R03898, EC 4.2.1.35). Catalysed by 3-isopropylmalate/(R)-2-methylmalate dehydratase large subunit: MTH_1386; 3-isopropylmalate/(R)-2-methylmalate dehydratase small subunit: MTH_1387.
4. D-erythro-3-Methylmalate => 2-Oxobutanoate. 2-Oxobutanoate + CO2 + NADH + H+ <=> D-erythro-3-Methylmalate + NAD+ (R00994, EC 1.1.1.85). Catalysed by 3-isopropylmalate dehydrogenase: MTH_1388.

Pentose phosphate pathway, archaea, fructose-6P => ribose-5P (module M00580, complete in this genome):
1. D-Fructose 6-phosphate <=> D-arabino-Hex-3-ulose 6-phosphate. D-arabino-Hex-3-ulose 6-phosphate <=> D-Fructose 6-phosphate (R05339, EC 5.3.1.27). Catalysed by 6-phospho-3-hexuloisomerase: MTH_1546, MTH_249.
2. D-arabino-Hex-3-ulose 6-phosphate <=> D-Ribulose 5-phosphate. D-Ribulose 5-phosphate + Formaldehyde <=> D-arabino-Hex-3-ulose 6-phosphate (R05338, EC 4.1.2.43). Catalysed by 3-hexulose-6-phosphate synthase: MTH_888; bifunctional enzyme Fae/Hps: MTH_1474.
3. D-Ribulose 5-phosphate <=> D-Ribose 5-phosphate. D-Ribose 5-phosphate <=> D-Ribulose 5-phosphate (R01056, EC 5.3.1.6). Catalysed by ribose 5-phosphate isomerase A: MTH_608.

Arginine biosynthesis, ornithine => arginine (module M00844, complete in this genome):
1. Carbamoyl phosphate + L-Ornithine => L-Citrulline. Carbamoyl phosphate + L-Ornithine <=> Orthophosphate + L-Citrulline (R01398, EC 2.1.3.3). Catalysed by ornithine carbamoyltransferase: MTH_1446.
2. L-Citrulline + L-Aspartate => N-(L-Arginino)succinate. ATP + L-Citrulline + L-Aspartate <=> AMP + Diphosphate + N-(L-Arginino)succinate (R01954, EC 6.3.4.5). Catalysed by argininosuccinate synthase: MTH_1254.
3. N-(L-Arginino)succinate => L-Arginine + Fumarate. N-(L-Arginino)succinate <=> Fumarate + L-Arginine (R01086, EC 4.3.2.1). Catalysed by argininosuccinate lyase: MTH_269.

Histidine biosynthesis, PRPP => histidine (module M00026, partly present):
1. 5-Phospho-alpha-D-ribose 1-diphosphate => 1-(5-Phospho-D-ribosyl)-ATP. 1-(5-Phospho-D-ribosyl)-ATP + Diphosphate <=> ATP + 5-Phospho-alpha-D-ribose 1-diphosphate (R01071, EC 2.4.2.17). Catalysed by ATP phosphoribosyltransferase: MTH_1506.
2. 1-(5-Phospho-D-ribosyl)-ATP => Phosphoribosyl-AMP. 1-(5-Phospho-D-ribosyl)-ATP + H2O <=> Phosphoribosyl-AMP + Diphosphate (R04035, EC 3.6.1.31). Catalysed by phosphoribosyl-ATP pyrophosphohydrolase: MTH_1283.
3. Phosphoribosyl-AMP => 5-(5-Phospho-D-ribosylaminoformimino)-1-(5-phosphoribosyl)-imidazole-4-carboxamide. Phosphoribosyl-AMP + H2O <=> 5-(5-Phospho-D-ribosylaminoformimino)-1-(5-phosphoribosyl)-imidazole-4-carboxamide (R04037, EC 3.5.4.19). Catalysed by phosphoribosyl-AMP cyclohydrolase: MTH_245.
4. 5-(5-Phospho-D-ribosylaminoformimino)-1-(5-phosphoribosyl)-imidazole-4-carboxamide <=> N-(5'-Phospho-D-1'-ribulosylformimino)-5-amino-1-(5''-phospho-D-ribosyl)-4-imidazolecarboxamide (R04640, EC 5.3.1.16). Catalysed by phosphoribosylformimino-5-aminoimidazole carboxamide ribotide isomerase: MTH_669, MTH_843.
5. N-(5'-Phospho-D-1'-ribulosylformimino)-5-amino-1-(5''-phospho-D-ribosyl)-4-imidazolecarboxamide => D-erythro-1-(Imidazol-4-yl)glycerol 3-phosphate. N-(5'-Phospho-D-1'-ribulosylformimino)-5-amino-1-(5''-phospho-D-ribosyl)-4-imidazolecarboxamide + L-Glutamine <=> D-erythro-1-(Imidazol-4-yl)glycerol 3-phosphate + 1-(5'-Phosphoribosyl)-5-amino-4-imidazolecarboxamide + L-Glutamate (R04558, EC 4.3.2.10). Catalysed by imidazole glycerol-phosphate synthase subunit HisF: MTH_1343; imidazole glycerol-phosphate synthase subunit HisH: MTH_1524.
6. D-erythro-1-(Imidazol-4-yl)glycerol 3-phosphate => 3-(Imidazol-4-yl)-2-oxopropyl phosphate. D-erythro-1-(Imidazol-4-yl)glycerol 3-phosphate <=> 3-(Imidazol-4-yl)-2-oxopropyl phosphate + H2O (R03457, EC 4.2.1.19). Catalysed by imidazoleglycerol-phosphate dehydratase: MTH_1467.
7. 3-(Imidazol-4-yl)-2-oxopropyl phosphate => L-Histidinol phosphate. L-Histidinol phosphate + 2-Oxoglutarate <=> 3-(Imidazol-4-yl)-2-oxopropyl phosphate + L-Glutamate (R03243, EC 2.6.1.9). Catalysed by histidinol-phosphate aminotransferase: MTH_1587.
8. L-Histidinol phosphate => L-Histidinol. Reaction R03013. No gene is listed for this step.
9. L-Histidinol => L-Histidinal. L-Histidinol + NAD+ <=> L-Histidinal + NADH + H+ (R03012, EC 1.1.1.23). Catalysed by histidinol dehydrogenase: MTH_225.
10. L-Histidinal => L-Histidine. L-Histidinal + H2O + NAD+ <=> L-Histidine + NADH + H+ (R01163, EC 1.1.1.23). Catalysed by histidinol dehydrogenase: MTH_225.

Glycolysis, core module involving three-carbon compounds (module M00002, partly present):
1. Glycerone phosphate <=> D-Glyceraldehyde 3-phosphate. D-Glyceraldehyde 3-phosphate <=> Glycerone phosphate (R01015, EC 5.3.1.1). Catalysed by triosephosphate isomerase (TIM): MTH_1041.
2. D-Glyceraldehyde 3-phosphate <=> 3-Phospho-D-glyceroyl phosphate. D-Glyceraldehyde 3-phosphate + Orthophosphate + NAD+ <=> 3-Phospho-D-glyceroyl phosphate + NADH + H+ (R01061, EC 1.2.1.59). Catalysed by glyceraldehyde-3-phosphate dehydrogenase (NAD(P)+) (phosphorylating): MTH_1009. Alternatively: D-Glyceraldehyde 3-phosphate + Orthophosphate + NADP+ <=> 3-Phospho-D-glyceroyl phosphate + NADPH + H+ (R01063, EC 1.2.1.59). Catalysed by glyceraldehyde-3-phosphate dehydrogenase (NAD(P)+) (phosphorylating): MTH_1009.
3. 3-Phospho-D-glyceroyl phosphate <=> 3-Phospho-D-glycerate. ATP + 3-Phospho-D-glycerate <=> ADP + 3-Phospho-D-glyceroyl phosphate (R01512, EC 2.7.2.3). Catalysed by phosphoglycerate kinase: MTH_1042.
4. 3-Phospho-D-glycerate <=> 2-Phospho-D-glycerate. 2-Phospho-D-glycerate <=> 3-Phospho-D-glycerate (R01518, EC 5.4.2.12). Catalysed by 2,3-bisphosphoglycerate-independent phosphoglycerate mutase: MTH_1591, MTH_418.
5. 2-Phospho-D-glycerate <=> Phosphoenolpyruvate. 2-Phospho-D-glycerate <=> Phosphoenolpyruvate + H2O (R00658, EC 4.2.1.11). Catalysed by enolase 1/2/3: MTH_43.
6. Phosphoenolpyruvate => Pyruvate. Reaction R00200. No gene is listed for this step.

Methionine biosynthesis, aspartate => homoserine => methionine (module M00017, partly present):
1. L-Aspartate => 4-Phospho-L-aspartate. Reaction R00480 (MTH_802), as in step 1 of module M00527.
2. 4-Phospho-L-aspartate => L-Aspartate 4-semialdehyde. Reaction R02291 (MTH_799), as in step 2 of module M00527.
3. L-Aspartate 4-semialdehyde => L-Homoserine. L-Homoserine + NAD+ <=> L-Aspartate 4-semialdehyde + NADH + H+ (R01773, EC 1.1.1.3). Catalysed by homoserine dehydrogenase: MTH_1232, MTH_417. Alternatively: L-Homoserine + NADP+ <=> L-Aspartate 4-semialdehyde + NADPH + H+ (R01775, EC 1.1.1.3). Catalysed by homoserine dehydrogenase: MTH_1232, MTH_417.
4. L-Homoserine => O-Succinyl-L-homoserine. Succinyl-CoA + L-Homoserine <=> CoA + O-Succinyl-L-homoserine (R01777, EC 2.3.1.46). Catalysed by homoserine O-acetyltransferase/O-succinyltransferase: MTH_1820.
5. O-Succinyl-L-homoserine => L-Cystathionine. Reaction R03260. No gene is listed for this step.
6. From the product of step 3: L-Homoserine => O-Phospho-L-homoserine. Reaction R01771. No gene is listed for this step.
7. O-Phospho-L-homoserine => L-Cystathionine. Reaction R13363. No gene is listed for this step.
8. L-Cystathionine => L-Homocysteine. Reaction R01286. No gene is listed for this step.
9. L-Homocysteine => L-Methionine. 5-Methyltetrahydropteroyltri-L-glutamate + L-Homocysteine <=> Tetrahydropteroyltri-L-glutamate + L-Methionine (R04405, EC 2.1.1.14). Catalysed by 5-methyltetrahydropteroyltriglutamate--homocysteine methyltransferase: MTH_775.

Shikimate pathway, phosphoenolpyruvate + erythrose-4P => chorismate (module M00022, partly present):
1. Phosphoenolpyruvate + D-Erythrose 4-phosphate => 2-Dehydro-3-deoxy-D-arabino-heptonate 7-phosphate. Reaction R01826. No gene is listed for this step.
2. 2-Dehydro-3-deoxy-D-arabino-heptonate 7-phosphate => 3-Dehydroquinate. Reaction R03083. No gene is listed for this step.
3. 3-Dehydroquinate => 3-Dehydroshikimate. 3-Dehydroquinate <=> 3-Dehydroshikimate + H2O (R03084, EC 4.2.1.10). Catalysed by 3-dehydroquinate dehydratase I: MTH_566.
4. 3-Dehydroshikimate => Shikimate. Shikimate + NADP+ <=> 3-Dehydroshikimate + NADPH + H+ (R02413, EC 1.1.1.25). Catalysed by shikimate dehydrogenase: MTH_242.
5. Shikimate => Shikimate 3-phosphate. ATP + Shikimate <=> ADP + Shikimate 3-phosphate (R02412, EC 2.7.1.71). Catalysed by shikimate kinase: MTH_805.
6. Shikimate 3-phosphate => 5-O-(1-Carboxyvinyl)-3-phosphoshikimate. Phosphoenolpyruvate + Shikimate 3-phosphate <=> Orthophosphate + 5-O-(1-Carboxyvinyl)-3-phosphoshikimate (R03460, EC 2.5.1.19). Catalysed by 3-phosphoshikimate 1-carboxyvinyltransferase: MTH_766.
7. 5-O-(1-Carboxyvinyl)-3-phosphoshikimate => Chorismate. 5-O-(1-Carboxyvinyl)-3-phosphoshikimate <=> Chorismate + Orthophosphate (R01714, EC 4.2.3.5). Catalysed by chorismate synthase: MTH_748.

Phenylalanine biosynthesis, chorismate => phenylpyruvate => phenylalanine (module M00024, partly present):
1. Chorismate <=> Prephenate (R01715, EC 5.4.99.5). Catalysed by chorismate mutase: MTH_804.
2. Prephenate => Phenylpyruvate. Prephenate <=> Phenylpyruvate + H2O + CO2 (R01373, EC 4.2.1.51). Catalysed by prephenate dehydratase: MTH_1220.
3. Phenylpyruvate => L-Phenylalanine. L-Phenylalanine + 2-Oxoglutarate <=> Phenylpyruvate + L-Glutamate (R00694, EC 2.6.1.1, 2.6.1.9). Catalysed by aspartate aminotransferase: MTH_1894; histidinol-phosphate aminotransferase: MTH_1587.

Tyrosine biosynthesis, chorismate => HPP => tyrosine (module M00025, partly present):
1. Chorismate => Prephenate. Reaction R01715 (MTH_804), as in step 1 of module M00024.
2. Prephenate => 3-(4-Hydroxyphenyl)pyruvate. Prephenate + NAD+ <=> 3-(4-Hydroxyphenyl)pyruvate + CO2 + NADH + H+ (R01728, EC 1.3.1.12). Catalysed by prephenate dehydrogenase: MTH_1640.
3. 3-(4-Hydroxyphenyl)pyruvate => L-Tyrosine. L-Tyrosine + 2-Oxoglutarate <=> 3-(4-Hydroxyphenyl)pyruvate + L-Glutamate (R00734, EC 2.6.1.1, 2.6.1.9). Catalysed by aspartate aminotransferase: MTH_1894; histidinol-phosphate aminotransferase: MTH_1587.

Serine biosynthesis, glycerate-3P => serine (module M00020, partly present):
1. 3-Phospho-D-glycerate <=> 3-Phosphonooxypyruvate. 3-Phospho-D-glycerate + NAD+ <=> 3-Phosphonooxypyruvate + NADH + H+ (R01513, EC 1.1.1.95). Catalysed by D-3-phosphoglycerate dehydrogenase / 2-oxoglutarate reductase: MTH_970.
2. 3-Phosphonooxypyruvate <=> O-Phospho-L-serine. Reaction R04173. No gene is listed for this step.
3. O-Phospho-L-serine => L-Serine. O-Phospho-L-serine + H2O <=> L-Serine + Orthophosphate (R00582, EC 3.1.3.3). Catalysed by phosphoserine phosphatase: MTH_1626.

Further reactions:
  N-Succinyl-2-L-amino-6-oxoheptanedioate => N-Succinyl-LL-2,6-diaminoheptanedioate. N-Succinyl-LL-2,6-diaminoheptanedioate + 2-Oxoglutarate <=> N-Succinyl-2-L-amino-6-oxoheptanedioate + L-Glutamate (R04475, EC 2.6.1.17). Catalysed by acetylornithine/N-succinyldiaminopimelate aminotransferase: MTH_1337.
  L-Methionine => S-Adenosyl-L-methionine. Orthophosphate + Diphosphate + S-Adenosyl-L-methionine <=> ATP + L-Methionine + H2O (R00177, EC 2.5.1.6). Catalysed by S-adenosylmethionine synthetase: MTH_1376.
  2-Oxoglutarate + Acetyl-CoA => (R)-2-Hydroxybutane-1,2,4-tricarboxylate. Acetyl-CoA + H2O + 2-Oxoglutarate <=> (R)-2-Hydroxybutane-1,2,4-tricarboxylate + CoA (R00271, EC 2.3.3.14). Catalysed by methanogen homocitrate synthase: MTH_1630.
  (R)-2-Hydroxybutane-1,2,4-tricarboxylate => (Z)-But-1-ene-1,2,4-tricarboxylate. (R)-2-Hydroxybutane-1,2,4-tricarboxylate <=> (Z)-But-1-ene-1,2,4-tricarboxylate + H2O (R03444, EC 4.2.1.114). Catalysed by methanogen homoaconitase large subunit: MTH_1631; methanogen homoaconitase small subunit: MTH_829.
  (Z)-But-1-ene-1,2,4-tricarboxylate => Homoisocitrate. Homoisocitrate <=> (Z)-But-1-ene-1,2,4-tricarboxylate + H2O (R04371, EC 4.2.1.114). Catalysed by methanogen homoaconitase large subunit: MTH_1631; methanogen homoaconitase small subunit: MTH_829.
  (R)-2-Hydroxybutane-1,2,4-tricarboxylate <=> Homoisocitrate (R09720, EC 4.2.1.114). Catalysed by methanogen homoaconitase large subunit: MTH_1631; methanogen homoaconitase small subunit: MTH_829.
  Homoisocitrate => 2-Oxoadipate. Homoisocitrate + NAD+ <=> 2-Oxoadipate + CO2 + NADH + H+ (R01934, EC 1.1.1.87). Catalysed by methanogen homoisocitrate dehydrogenase: MTH_184.
  O-Phospho-L-homoserine => L-Threonine. O-Phospho-L-homoserine + H2O <=> L-Threonine + Orthophosphate (R01466, EC 4.2.3.1). Catalysed by threonine synthase: MTH_253.
  D-Fructose 1,6-bisphosphate <=> D-Glyceraldehyde 3-phosphate. D-Fructose 1,6-bisphosphate <=> Glycerone phosphate + D-Glyceraldehyde 3-phosphate (R01068, EC 4.1.2.13). Catalysed by fructose 1,6-bisphosphate aldolase/phosphatase: MTH_1686; fructose-bisphosphate aldolase / 2-amino-3,7-dideoxy-D-threo-hept-6-ulosonate synthase: MTH_579.
  (S)-1-Pyrroline-5-carboxylate => L-Proline. L-Proline + NADP+ <=> (S)-1-Pyrroline-5-carboxylate + NADPH + H+ (R01251, EC 1.5.1.2). Catalysed by pyrroline-5-carboxylate reductase: MTH_897.
  Oxaloacetate + Acetyl-CoA => Citrate. Citrate + CoA <=> Acetyl-CoA + H2O + Oxaloacetate (R00351, EC 2.3.3.1). Catalysed by citrate synthase: MTH_1726, MTH_962.
  L-Arogenate => L-Phenylalanine. L-Arogenate <=> L-Phenylalanine + H2O + CO2 (R00691, EC 4.2.1.51). Catalysed by prephenate dehydratase: MTH_1220.
  D-Ribose 5-phosphate => 5-Phospho-alpha-D-ribose 1-diphosphate. ATP + D-Ribose 5-phosphate <=> AMP + 5-Phospho-alpha-D-ribose 1-diphosphate (R01049, EC 2.7.6.1). Catalysed by ribose-phosphate pyrophosphokinase: MTH_784.
  Pyruvate => Oxaloacetate. ATP + Pyruvate + HCO3- <=> ADP + Orthophosphate + Oxaloacetate (R00344, EC 6.4.1.1). Catalysed by pyruvate carboxylase subunit A: MTH_1917; pyruvate carboxylase subunit B: MTH_1107.
  3-Methyl-2-oxobutanoic acid => alpha-Isopropylmalate. alpha-Isopropylmalate + CoA <=> Acetyl-CoA + 3-Methyl-2-oxobutanoic acid + H2O (R01213, EC 2.3.3.13). Catalysed by 2-isopropylmalate synthase: MTH_1481.
  alpha-Isopropylmalate => (2R,3S)-3-Isopropylmalate. (2R,3S)-3-Isopropylmalate <=> alpha-Isopropylmalate (R10170, EC 4.2.1.33). Catalysed by 3-isopropylmalate/(R)-2-methylmalate dehydratase large subunit: MTH_1386; 3-isopropylmalate/(R)-2-methylmalate dehydratase small subunit: MTH_1387.
  (2R,3S)-3-Isopropylmalate => 4-Methyl-2-oxopentanoate. (2R,3S)-3-Isopropylmalate + NAD+ <=> 4-Methyl-2-oxopentanoate + CO2 + NADH + H+ (R10052, EC 1.1.1.85). Catalysed by 3-isopropylmalate dehydrogenase: MTH_1388.
  L-Aspartate <=> Oxaloacetate. L-Aspartate + 2-Oxoglutarate <=> Oxaloacetate + L-Glutamate (R00355, EC 2.6.1.1). Catalysed by aspartate aminotransferase: MTH_1894.
  L-Aspartate => L-Asparagine. ATP + L-Aspartate + L-Glutamine + H2O <=> AMP + Diphosphate + L-Asparagine + L-Glutamate (R00578, EC 6.3.5.4). Catalysed by asparagine synthase (glutamine-hydrolysing): MTH_414.
  L-Glutamate => L-Glutamine. ATP + L-Glutamate + Ammonia <=> ADP + Orthophosphate + L-Glutamine (R00253, EC 6.3.1.2). Catalysed by glutamine synthetase: MTH_1570.
  Glycine <=> L-Serine. 5,10-Methylenetetrahydrofolate + Glycine + H2O <=> Tetrahydrofolate + L-Serine (R00945, EC 2.1.2.1). Catalysed by glycine hydroxymethyltransferase: MTH_1380.
  (S)-1-Pyrroline-5-carboxylate => L-Proline. L-Proline + NAD+ <=> (S)-1-Pyrroline-5-carboxylate + NADH + H+ (R01248, EC 1.5.1.2). Catalysed by pyrroline-5-carboxylate reductase: MTH_897.
  L-Histidinol => L-Histidine. L-Histidinol + 2 NAD+ + H2O <=> L-Histidine + 2 NADH + 2 H+ (R01158, EC 1.1.1.23). Catalysed by histidinol dehydrogenase: MTH_225.
  L-Leucine <=> 4-Methyl-2-oxopentanoate. L-Leucine + 2-Oxoglutarate <=> 4-Methyl-2-oxopentanoate + L-Glutamate (R01090, EC 2.6.1.42). Catalysed by branched-chain amino acid aminotransferase: MTH_1430.

Modules complete in this genome:
  Lysine biosynthesis, DAP aminotransferase pathway, aspartate => lysine (M00527)
  Valine/isoleucine biosynthesis, pyruvate => valine / 2-oxobutanoate => isoleucine (M00019)
  Tryptophan biosynthesis, chorismate => tryptophan (M00023)
  Ornithine biosynthesis, glutamate => ornithine (M00028)
  PRPP biosynthesis, ribose-5P => PRPP (M00005)
  Isoleucine biosynthesis, pyruvate => 2-oxobutanoate (M00535)
  2-Oxocarboxylic acid chain extension, 2-oxoglutarate => 2-oxoadipate => 2-oxopimelate => 2-oxosuberate (M00608)
  Pentose phosphate pathway, archaea, fructose-6P => ribose-5P (M00580)
  Leucine biosynthesis, 2-oxoisovalerate => 2-oxoisocaproate (M00432)
  Arginine biosynthesis, ornithine => arginine (M00844)
